FNED7-bin-9 (celawson87/reverseEcology): D-Glutamine and D-glutamate metabolism
Organism: an organism or community that the file does not name
4 reactions and 5 genes.
The model file names no subsystems; reactions are grouped by the subsystem or pathway that their identifiers have in BiGG, VMH, KEGG or MetaCyc, so a group may be only a fragment of its pathway.

reaction | equation | compartment | EC | gene rule | PMID
rxn02286_c: UDP-N-acetylmuramate:L-alanine ligase (ADP-forming) | ATP + L-Alanine + UDP-MurNAc => ADP + Phosphate + H+ + UDP-N-acetylmuramoyl-L-alanine | cytosol | 6.3.2.8 | FNED7-bin-9_CDS_2140 | -
rxn02008_c: UDP-N-acetylmuramoyl-L-alanine:D-glutamate ligase(ADP-forming) | ATP + D-Glutamate + UDP-N-acetylmuramoyl-L-alanine => ADP + Phosphate + H+ + UDP-N-acetylmuramoyl-L-alanyl-D-glutamate | cytosol | 6.3.2.9 | FNED7-bin-9_CDS_2137 | -
rxn00193_c: glutamate_racemase | L-Glutamate <=> D-Glutamate | cytosol | 5.1.1.3 | FNED7-bin-9_CDS_2500 or FNED7-bin-9_CDS_1949 | -
rxn01157_c: D glutamate hydro lyase cyclizing 5 oxo D proline forming | D-Glutamate <=> H2O + 5-Oxo-D-proline | cytosol | 4.2.1.48 | FNED7-bin-9_CDS_1630 | -